A KEGG organism pathway
Organism: Sinorhizobium meliloti 2011 (Prokaryotes > Bacteria > Alphaproteobacteria > Sinorhizobium)
Genes are placed on KEGG's reference pathway by orthology. The organism may not use every step.

Reactions
* Daidzin => Daidzein. Daidzin + H2O <=> Daidzein + beta-D-Glucose (R13051, EC 3.2.1.21). Catalysed by beta-glucosidase: SM2011_c03160.
* Genistin => Genistein. Genistin + H2O <=> Genistein + beta-D-Glucose (R13052, EC 3.2.1.21). Catalysed by beta-glucosidase: SM2011_c03160.
* Isoquercitrin => Quercetin. Isoquercitrin + H2O <=> Quercetin + beta-D-Glucose (R13065, EC 3.2.1.21). Catalysed by beta-glucosidase: SM2011_c03160.
* Naringenin 7-O-beta-D-glucoside => Naringenin. Naringenin 7-O-beta-D-glucoside + H2O <=> Naringenin + beta-D-Glucose (R13081, EC 3.2.1.21). Catalysed by beta-glucosidase: SM2011_c03160.

The pathway described above: Degradation of flavonoids - Sinorhizobium meliloti 2011
KEGG pathway smel00946
Class: Metabolism > Biosynthesis of other secondary metabolites
